# Sulfur cycle - Caulobacter inopinatus
KEGG pathway ciw01320
Organism: Caulobacter inopinatus (Prokaryotes > Bacteria > Alphaproteobacteria > Caulobacter)
The steps and any description are KEGG's general ones. This genome's genes are matched to them by orthology.
Only part of this genome's gene assignments is listed here.
Class: Pathway map

Sulfur is one of the six most common chemical elements CHNOPS that constitute living organisms. This map shows a biogeochemical cycle of sulfur compounds and how different microorganisms are responsible for chemical transformations under different environments including atmospheric, hydrospheric and lithospheric environments. Details of chemical reactions and responsible enzymes are shown in map00920 for Sulfur metabolism. Here chemical transformations are represented by KEGG modules, including sulfur reduction from elemental sulfur to hydrogen sulfide by sulfur-reducing bacteria and archaea, sulfide oxidation from hydrogen sulfide to elemental sulfur by sulfur-oxidizing phototrophs, sulfur oxidataion from thiosulfate to sulfate by sulfur-oxidizing chemotrophs, dissimilatory sulfate reduction by sulfate-reducing bacteria and archaea, and assimilatory sulfate reduction by both prokaryotes and eukaryotes excluding animals.

Reactions:
  Sulfate => Adenylyl sulfate. ATP + Sulfate <=> Diphosphate + Adenylyl sulfate (R00529, EC 2.7.7.4). Catalysed by bifunctional enzyme CysN/CysC: cysN (ABOZ73_00985); sulfate adenylyltransferase subunit 2: cysD (ABOZ73_00980).
  Adenylyl sulfate => 3'-Phosphoadenylyl sulfate. ATP + Adenylyl sulfate <=> ADP + 3'-Phosphoadenylyl sulfate (R00509, EC 2.7.1.25). Catalysed by bifunctional enzyme CysN/CysC: cysN.
